One subsystem of NP_bin_8_pep (JianfengLiu1/Biohydrogen_GEMs_iMeta), a genome-scale metabolic model of an organism or community that the file does not name: 8 reactions and 7 genes.
The model file names no subsystems; reactions are grouped by the subsystem or pathway that their identifiers have in BiGG, VMH, KEGG or MetaCyc, so a group may be only a fragment of its pathway.

- L-Alanine <=> D-Alanine in the cytosol. Alanine racemase (EC 5.1.1.1), encoded by NP_bin_8_GM000204.
- 2-Oxoglutarate + L-Alanine <=> L-Glutamate + Pyruvate in the cytosol. L-alanine transaminase (EC 2.6.1.2), encoded by NP_bin_8_GM001166.
- 2-Oxoglutarate + L-Aspartate <=> L-Glutamate + Oxaloacetate in the cytosol. Aspartate transaminase (EC 2.6.1.1), encoded by NP_bin_8_GM001166.
- L-Asparagine + H2O => L-Aspartate + Ammonium in the periplasm. L-asparaginase (EC 3.5.1.1, 3.5.1.38, 3.5.5.4), encoded by NP_bin_8_GM000942.
- L-Asparagine + H2O => L-Aspartate + Ammonium in the cytosol. L-asparaginase (EC 3.5.1.1, 3.5.1.38, 3.5.5.4), encoded by NP_bin_8_GM000349 or NP_bin_8_GM000632 or NP_bin_8_GM000942.
- L-Aspartate + ATP + L-Glutamine + H2O => AMP + L-Asparagine + L-Glutamate + H+ + Diphosphate in the cytosol. Asparagine synthase (glutamine-hydrolysing) (EC 6.3.5.4), encoded by NP_bin_8_GM000349.
- L-Aspartate + ATP + Ammonium => AMP + L-Asparagine + H+ + Diphosphate in the cytosol. Asparagine synthetase (EC 6.3.1.1, 6.3.5.4), encoded by NP_bin_8_GM000218.
- L-Aspartate => Fumarate + Ammonium in the cytosol. L-aspartase (EC 4.3.1.1), encoded by NP_bin_8_GM001073.

Subsystem: Alanine and Aspartate Metabolism